AGORA2 Pseudomonas aeruginosa E2: Heme synthesis
Organism: Pseudomonas aeruginosa E2
9 reactions and 12 genes.
Reactions are grouped by the subsystem they have in other AGORA2 strains.

1. Ferrochelatase, Cytosol
   Fe2+ + Protoporphyrin -> 2 H+ + Protoheme  (cytoplasm)
   Genes: P998_RS33735

2. Heme O synthase, EC 2.5.1.-
   Farnesyl diphosphate + H2O + Protoheme -> Heme O + Diphosphate  (cytoplasm)
   Genes: P998_RS31200 or P998_RS21685

3. glutamate-1-semialdehyde aminotransferase, EC 5.4.3.8
   L-Glutamate 1-semialdehyde <-> 5-Amino-4-oxopentanoate  (cytoplasm)
   Genes: P998_RS08105

4. Porphobilinogen Synthase, EC 4.2.1.24
   2 5-Amino-4-oxopentanoate -> 2 H2O + H+ + Porphobilinogen  (cytoplasm)
   Genes: P998_RS27865

5. Hydroxymethylbilane Synthase, EC 2.5.1.61, 4.3.1.8
   H2O + 4 Porphobilinogen -> Hydroxymethylbilane + 4 Ammonium  (cytoplasm)
   Genes: P998_RS27955

6. Uroporphyrinogen-Iii Synthase, EC 4.2.1.75
   Hydroxymethylbilane -> H2O + Uroporphyrinogen III  (cytoplasm)
   Genes: P998_RS27950 or P998_RS24425 or WP_003103059.1 or WP_003120744.1

7. Uroporphyrinogen Decarboxylase (Uroporphyrinogen Iii), EC 4.1.1.37
   4 H+ + Uroporphyrinogen III -> 4 CO2 + Coproporphyrinogen III  (cytoplasm)
   Genes: P998_RS26780

8. Coproporphyrinogen Oxidase (O2 Required), EC 1.3.3.3
   Coproporphyrinogen III + 2 H+ + O2 -> 2 CO2 + 2 H2O + Protoporphyrinogen IX  (cytoplasm)
   Genes: P998_RS31655

9. uroporphyrinogen decarboxylase (uroporphyrinogen I), EC 4.1.1.37
   UroporphyrinogenI + 4 H+ -> 4 CO2 + Coproporphyrinogen I  (cytoplasm)
   Genes: P998_RS26780